Beta-alanine metabolism in Staphylococcus aureus M1007
Subsystem of AGORA2 Staphylococcus aureus M1007, a genome-scale metabolic model of Staphylococcus aureus M1007, version 2.01. It holds 4 reactions and 3 genes.

- 4-Aminobutanal + H2O + NAD+ => 4-Aminobutanoate + 2 H+ + NADH in the cytosol. Aminobutyraldehyde Dehydrogenase (EC 1.2.1.-, 1.2.1.19, 1.2.1.3), encoded by U51_RS17140 or U51_RS18210. Rhea 19108; KEGG R02549; MetaNetX MNXR95191.
- 4-Aminobutanal + H2O + NADP+ <=> 4-Aminobutanoate + 2 H+ + NADPH in the cytosol. 4-Aminobutyraldehyde:nad[c]+ oxidoreductase (EC 1.2.1.3), encoded by U51_RS18210 or U51_RS17140. MetaNetX MNXR14923.
- L-aspartate + H+ => beta-alanine + CO2 in the cytosol. Aspartate 1-Decarboxylase (EC 4.1.1.11, 4.1.1.15), encoded by 1158707.3.436.peg. Rhea 19500; KEGG R00489; MetaNetX MNXR96077.
- beta-Aminopropion aldehyde + H2O + NAD+ => beta-alanine + 2 H+ + NADH in the cytosol. Beta-Aminopropion Aldehyde:NAD+ Oxidoreductase, encoded by U51_RS17140 or U51_RS18210. MetaNetX MNXR95891.

Genes: U51_RS17140, U51_RS18210, 1158707.3.436.peg